One subsystem of BPE_RA6 (Devlin-Moyer/macaw), a genome-scale metabolic model of an organism or community that the file does not name: 6 reactions and 10 genes.

- Orthophosphate + Acetyl-CoA <-> CoA + Acetyl phosphate in the system. acetyl-CoA:phosphate acetyltransferase (EC 2.3.1.8), encoded by BP1004.
- ATP + Acetate <-> ADP + Acetyl phosphate in the system. ATP:acetate phosphotransferase (EC 2.7.2.1, 2.7.2.15), encoded by BP1003.
- 2-Oxoglutarate + Taurine -> L-Glutamate + Sulfoacetaldehyde in the system. taurine:2-oxoglutarate aminotransferase (EC 2.6.1.55), encoded by BP2218.
- Pyruvate + Taurine <-> L-Alanine + Sulfoacetaldehyde in the system. taurine:pyruvate aminotransferase (EC 2.6.1.77), encoded by BP0721.
- Taurine + (5-L-Glutamyl)-peptide -> Peptide + 5-L-Glutamyl-taurine in the system. (5-L-glutamyl)-peptide:taurine 5-glutamyltransferase (EC 2.3.2.2), encoded by BP0252 or BP2693 or BP3052 or BP3107.
- Oxygen + 2-Oxoglutarate + Taurine <-> CO2 + Succinate + Sulfite + Aminoacetaldehyde in the system. Taurine, 2-oxoglutarate:O2 oxidoreductase (sulfite-forming) (EC 1.14.11.17), encoded by BP3856 or BP3455.

Genes: BP1004, BP1003, BP2218, BP0252, BP2693, BP3052, BP3107, BP3856, BP3455, BP0721

Subsystem: Taurine and hypotaurine metabolism